Gut microbiome atlas model msp_0171: Selenocompound metabolism
Organism: Blautia hansenii (metagenomic species pangenome msp_0171)
5 reactions.
The model file names no subsystems; reactions are grouped by the subsystem or pathway that their identifiers have in BiGG, VMH, KEGG or MetaCyc, so a group may be only a fragment of its pathway.

- H2O + Selenomethionine <=> NH3 + 2-Oxobutyrate + Methaneselenol in the cytosol. Selenomethionine methanethiol-lyase (deaminating) (EC 4.4.1.11), no gene assigned.
- Selenocysteine + O-Succinylhomoserine <=> Succinate + H+ + Selenocystathionine in the cytosol. O-Succinyl-L-homoserine succinate-lyase (adding cysteine) (EC 2.5.1.48), no gene assigned.
- H2O + Selenocystathionine => NH3 + Pyruvate + Selenohomocysteine in the cytosol. Selenocystathionine L-homocysteine-lyase (deaminating) (EC 4.4.1.8), no gene assigned.
- Selenocysteine + O-Phosphorylhomoserine <=> Phosphate + H+ + Selenocystathionine in the cytosol. O-Phosphorylhomoserine succinate-lyase (adding cysteine) (EC 2.5.1.48), no gene assigned.
- 3 NADPH + 3 H+ + Selenite => 3 H2O + 3 NADP + Selenide in the cytosol. Hydrogen selenide:NADP+ oxidoreductase (EC 1.8.1.-), no gene assigned.